One subsystem of lane121s003972_shovill (franciscozorrilla/soil_auxo), a genome-scale metabolic model of an organism or community that the file does not name: 93 reactions and 1 gene.
The model file names no subsystems; reactions are grouped by the subsystem or pathway that their identifiers have in BiGG, VMH, KEGG or MetaCyc, so a group may be only a fragment of its pathway.

reaction | equation | compartment | EC | gene rule | PMID
LalaDgluMdap (tripeptide) transport via diffusion (extracellular to periplasm) | L-alanine-D-glutamate-meso-2,6-diaminoheptanedioate [extracellular space] ⇌ L-alanine-D-glutamate-meso-2,6-diaminoheptanedioate [periplasm] | several | - | - | -
N-Acetyl-D-glucosamine transport via diffusion (extracellular to periplasm) | N-Acetyl-D-glucosamine [extracellular space] ⇌ N-Acetyl-D-glucosamine [periplasm] | several | - | - | -
Acetate transport via diffusion (extracellular to periplasm) | Acetate [extracellular space] ⇌ Acetate [periplasm] | several | - | contig00003_391 | -
Agmatine transport via diffusion (extracellular to periplasm) | Agmatine [extracellular space] ⇌ Agmatine [periplasm] | several | - | - | -
L-alanine transport via diffusion (extracellular to periplasm) | L-Alanine [extracellular space] ⇌ L-Alanine [periplasm] | several | - | - | -
GlcNAc-anhMurNAc transport via diffusion (extracellular to periplasm) | N-Acetyl-D-glucosamine(anhydrous)N-Acetylmuramic acid [extracellular space] ⇌ N-Acetyl-D-glucosamine(anhydrous)N-Acetylmuramic acid [periplasm] | several | - | - | -
L-arabinose transport via diffusion (extracellular to periplasm) | L-Arabinose [extracellular space] ⇌ L-Arabinose [periplasm] | several | - | - | -
L-arginine transport via diffusion (extracellular to periplasm) | L-Arginine [extracellular space] ⇌ L-Arginine [periplasm] | several | - | - | -
L-asparagine transport via diffusion (extracellular to periplasm) | L-Asparagine [extracellular space] ⇌ L-Asparagine [periplasm] | several | - | - | -
Beta-alanine transport via diffusion (extracellular to periplasm) | Beta-Alanine [extracellular space] ⇌ Beta-Alanine [periplasm] | several | - | - | -
Butanesulfonate transport via diffusion (extracellular to periplasm) | Butanesulfonate [extracellular space] ⇌ Butanesulfonate [periplasm] | several | - | contig00003_391 | -
Butyrate transport via diffusion (extracellular to periplasm) | Butyrate (n-C4:0) [extracellular space] ⇌ Butyrate (n-C4:0) [periplasm] | several | - | contig00003_391 | -
Calcium (Ca+2) transport via diffusion (extracellular to periplasm) | Calcium [extracellular space] ⇌ Calcium [periplasm] | several | 3.6.3.8 | contig00003_391 | -
Cadmium (Cd+2) transport via diffusion (extracellular to periplasm) | Cadmium [extracellular space] ⇌ Cadmium [periplasm] | several | - | contig00003_391 | -
L-Cysteinylglycine transport via diffusion (extracellular to periplasm) | Cys Gly [extracellular space] ⇌ Cys Gly [periplasm] | several | - | - | -
Chloride (Cl-1) transport via diffusion (extracellular to periplasm) | Chloride [extracellular space] ⇌ Chloride [periplasm] | several | - | contig00003_391 | -
CO2 transport via diffusion (extracellular to periplasm) | CO2 [extracellular space] ⇌ CO2 [periplasm] | several | - | contig00003_391 (can also be spontaneous) | -
Cobalt (Co+2) transport via diffusion (extracellular to periplasm) | Co2+ [extracellular space] ⇌ Co2+ [periplasm] | several | - | contig00003_391 | -
L-carnitine transport via diffusion (extracellular to periplasm) | L-Carnitine [extracellular space] ⇌ L-Carnitine [periplasm] | several | - | - | -
Copper (Cu+2) transport via diffusion (extracellular to periplasm) | Copper [extracellular space] ⇌ Copper [periplasm] | several | - | contig00003_391 | -
Copper (Cu+1) transport via diffusion (extracellular to periplasm) | Cu+ [extracellular space] ⇌ Cu+ [periplasm] | several | - | contig00003_391 | -
Cyanide transport via diffusion (extracellular to periplasm) | Hydrogen cyanide [extracellular space] ⇌ Hydrogen cyanide [periplasm] | several | - | - | -
L-cysteine transport via diffusion (extracellular to periplasm) | L-Cysteine [extracellular space] ⇌ L-Cysteine [periplasm] | several | - | - | -
1,5-Diaminopentane transport via diffusion (extracellular to periplasm) | 1,5-Diaminopentane [extracellular space] ⇌ 1,5-Diaminopentane [periplasm] | several | - | - | -
Deoxyguanosine transport via diffusion (extracellular to periplasm) | Deoxyguanosine [extracellular space] ⇌ Deoxyguanosine [periplasm] | several | - | - | -
Deoxyinosine transport via diffusion (extracellular to periplasm) | Deoxyinosine [extracellular space] ⇌ Deoxyinosine [periplasm] | several | - | - | -
D-serine transport via diffusion (extracellular to periplasm) | D-Serine [extracellular space] ⇌ D-Serine [periplasm] | several | - | - | -
Ethanesulfonate transport via diffusion (extracellular to periplasm) | Ethanesulfonate [extracellular space] ⇌ Ethanesulfonate [periplasm] | several | - | contig00003_391 | -
Ethanol transport via diffusion (extracellular to periplasm) | Ethanol [extracellular space] ⇌ Ethanol [periplasm] | several | - | contig00003_391 | -
Iron (II) transport via diffusion (extracellular to periplasm) | Fe2+ [extracellular space] ⇌ Fe2+ [periplasm] | several | - | contig00003_391 | -
Iron (III) transport via diffusion (extracellular to periplasm) | Iron (Fe3+) [extracellular space] ⇌ Iron (Fe3+) [periplasm] | several | - | contig00003_391 | -
Formate transport via diffusion (extracellular to periplasm) | Formate [extracellular space] ⇌ Formate [periplasm] | several | - | contig00003_391 | -
Fructoselysine transporter via diffusion (extracellular) | Fructoselysine [extracellular space] ⇌ Fructoselysine [periplasm] | several | - | - | -
D-fructose transport via diffusion (extracellular to periplasm) | D-Fructose [extracellular space] ⇌ D-Fructose [periplasm] | several | - | - | -
Glycero-3-phosphocholine transport via diffusion (extracellular to periplasm) | Sn-Glycero-3-phosphocholine [extracellular space] ⇌ Sn-Glycero-3-phosphocholine [periplasm] | several | - | - | -
Galactitol transport via diffusion (extracellular to periplasm) | Galactitol [extracellular space] ⇌ Galactitol [periplasm] | several | - | - | -
D-galacturonate transport via diffusion (extracellular to periplasm) | D-Galacturonate [extracellular space] ⇌ D-Galacturonate [periplasm] | several | - | contig00003_391 | -
D-glucuronat transport via diffusion (extracellular to periplasm) | D-Glucuronate [extracellular space] ⇌ D-Glucuronate [periplasm] | several | - | contig00003_391 | -
L-glutamine transport via diffusion (extracellular to periplasm) | L-Glutamine [extracellular space] ⇌ L-Glutamine [periplasm] | several | - | - | -
L-glutamate transport via diffusion (extracellular to periplasm) | L-Glutamate [extracellular space] ⇌ L-Glutamate [periplasm] | several | - | - | -
Glycine betaine transport via diffusion (extracellular to periplasm) | Glycine betaine [extracellular space] ⇌ Glycine betaine [periplasm] | several | - | - | -
Glycerol transport via diffusion (extracellular to periplasm) | Glycerol [extracellular space] ⇌ Glycerol [periplasm] | several | - | contig00003_391 | -
Glycine transport via diffusion (extracellular to periplasm) | Glycine [extracellular space] ⇌ Glycine [periplasm] | several | - | - | -
Guanosine transport via diffusion (extracellular to periplasm) | Guanosine [extracellular space] ⇌ Guanosine [periplasm] | several | - | - | -
H2O transport via diffusion (extracellular to periplasm) | H2O [extracellular space] ⇌ H2O [periplasm] | several | - | contig00003_391 (can also be spontaneous) | -
Hydrogen transport via diffusion (extracellular to periplasm) | Hydrogen [extracellular space] ⇌ Hydrogen [periplasm] | several | - | contig00003_391 | -
Mercury (Hg+2) transport via diffusion (extracellular to periplasm) | Mercury charged 2 [extracellular space] ⇌ Mercury charged 2 [periplasm] | several | - | - | -
L-histidine transport via diffusion (extracellular to periplasm) | L-Histidine [extracellular space] ⇌ L-Histidine [periplasm] | several | - | - | -
L-homoserine transport via diffusion (extracellular to periplasm) | L-Homoserine [extracellular space] ⇌ L-Homoserine [periplasm] | several | - | - | -
Hypoxanthine transport via diffusion (extracellular to periplasm) | Hypoxanthine [extracellular space] ⇌ Hypoxanthine [periplasm] | several | - | contig00003_391 | -
Proton transport via diffusion (extracellular to periplasm) | H+ [extracellular space] ⇌ H+ [periplasm] | several | - | contig00003_391 | -
L-isoleucine transport via diffusion (extracellular to periplasm) | L-Isoleucine [extracellular space] ⇌ L-Isoleucine [periplasm] | several | - | contig00003_391 | -
Isethionate transport via diffusion (extracellular to periplasm) | Isethionic acid [extracellular space] ⇌ Isethionic acid [periplasm] | several | - | contig00003_391 | -
Potassium transport via diffusion (extracellular to periplasm) | Potassium [extracellular space] ⇌ Potassium [periplasm] | several | - | contig00003_391 | -
L-alanyl-L-glutamate transport via diffusion (extracellular to periplasm) | L-alanine-L-glutamate [extracellular space] ⇌ L-alanine-L-glutamate [periplasm] | several | - | - | -
L-leucine transport via diffusion (extracellular to periplasm) | L-Leucine [extracellular space] ⇌ L-Leucine [periplasm] | several | - | contig00003_391 | -
L-lysine transport via diffusion (extracellular to periplasm) | L-Lysine [extracellular space] ⇌ L-Lysine [periplasm] | several | - | contig00003_391 | -
D-mannose transport via diffusion (extracellular to periplasm) | D-Mannose [extracellular space] ⇌ D-Mannose [periplasm] | several | - | - | -
Methanol transport via diffusion (extracellular to periplasm) | Methanol [extracellular space] ⇌ Methanol [periplasm] | several | - | contig00003_391 (can also be spontaneous) | -
L-methionine transport via diffusion (extracellular to periplasm) | L-Methionine [extracellular space] ⇌ L-Methionine [periplasm] | several | - | - | -
Magnesium (Mg+2) transport via diffusion (extracellular to periplasm) | Magnesium [extracellular space] ⇌ Magnesium [periplasm] | several | - | contig00003_391 | -
S-methyl-L-methionine transport via diffusion (extracellular to periplasm) | S-Methyl-L-methionine [extracellular space] ⇌ S-Methyl-L-methionine [periplasm] | several | - | - | -
Manganese (Mn+2) transport via diffusion (extracellular to periplasm) | Manganese [extracellular space] ⇌ Manganese [periplasm] | several | - | contig00003_391 | -
Molybdate transport via diffusion (extracellular to periplasm) | Molybdate [extracellular space] ⇌ Molybdate [periplasm] | several | - | contig00003_391 | -
Methanesulfonate transport via diffusion (extracellular to periplasm) | Methanesulfonate [extracellular space] ⇌ Methanesulfonate [periplasm] | several | - | contig00003_391 | -
Sodium transport via diffusion (extracellular to periplasm) | Sodium [extracellular space] ⇌ Sodium [periplasm] | several | - | contig00003_391 | -
Ammonia transport via diffusion (extracellular to periplasm) | Ammonium [extracellular space] ⇌ Ammonium [periplasm] | several | - | contig00003_391 (can also be spontaneous) | -
Nickel transport via diffusion (extracellular to periplasm) | Nickel [extracellular space] ⇌ Nickel [periplasm] | several | - | contig00003_391 | -
Nitrite transport via diffusion (extracellular to periplasm) | Nitrite [extracellular space] ⇌ Nitrite [periplasm] | several | - | contig00003_391 | -
Nitrate transport via diffusion (extracellular to periplasm) | Nitrate [extracellular space] ⇌ Nitrate [periplasm] | several | - | contig00003_391 | -
Oxygen transport via diffusion (extracellular to periplasm) | O2 [extracellular space] ⇌ O2 [periplasm] | several | - | none (spontaneous) | -
L-phenylalanine transport via diffusion (extracellular to periplasm) | L-Phenylalanine [extracellular space] ⇌ L-Phenylalanine [periplasm] | several | - | - | -
Phosphate transport via diffusion (extracellular to periplasm) | Phosphate [extracellular space] ⇌ Phosphate [periplasm] | several | - | contig00003_391 | -
Propionate transport via diffusion | Propionate (n-C3:0) [extracellular space] ⇌ Propionate (n-C3:0) [periplasm] | several | - | contig00003_391 | -
L-proline transport via diffusion (extracellular to periplasm) | L-Proline [extracellular space] ⇌ L-Proline [periplasm] | several | - | - | -
Pyruvate transport via diffusion (extracellular to periplasm) | Pyruvate [extracellular space] ⇌ Pyruvate [periplasm] | several | - | contig00003_391 | -
Ribose transport via diffusion (extracellular to periplasm) | D-Ribose [extracellular space] ⇌ D-Ribose [periplasm] | several | - | - | -
D-sorbitol transport via diffusion (extracellular to periplasm) | D-Sorbitol [extracellular space] ⇌ D-Sorbitol [periplasm] | several | - | - | -
Sulfite transport via diffusion (extracellular to periplasm) | Sulfite [extracellular space] ⇌ Sulfite [periplasm] | several | - | contig00003_391 | -
Sulfate transport via diffusion (extracellular to periplasm) | Sulfate [extracellular space] ⇌ Sulfate [periplasm] | several | - | contig00003_391 | -
Spermidine transport via diffusion (extracellular to periplasm) | Spermidine [extracellular space] ⇌ Spermidine [periplasm] | several | - | - | -
Sucrose transport transport via diffusion (extracellular to periplasm) | Sucrose [extracellular space] ⇌ Sucrose [periplasm] | several | - | - | -
Sulfoaceate transport via diffusion (extracellular to periplasm) | Sulfoacetate [extracellular space] ⇌ Sulfoacetate [periplasm] | several | - | contig00003_391 | -
Taurine transport via diffusion (extracellular to periplasm) | Taurine [extracellular space] ⇌ Taurine [periplasm] | several | - | contig00003_391 | -
Thiocyanate transport via diffusion (extracellular to periplasm) | Thiocyanate [extracellular space] ⇌ Thiocyanate [periplasm] | several | - | - | -
Thymidine transport via diffusion (extracellular to periplasm) | Thymidine [extracellular space] ⇌ Thymidine [periplasm] | several | - | - | -
Trehalose transport via diffusion (extracellular to periplasm) | Trehalose [extracellular space] ⇌ Trehalose [periplasm] | several | - | - | -
L-tryptophan transport via diffusion (extracellular to periplasm) | L-Tryptophan [extracellular space] ⇌ L-Tryptophan [periplasm] | several | - | - | -
Thiosulfate transport via diffusion (extracellular to periplasm) | Thiosulfate [extracellular space] ⇌ Thiosulfate [periplasm] | several | - | contig00003_391 | -
L-tyrosine transport via diffusion (extracellular to periplasm) | L-Tyrosine [extracellular space] ⇌ L-Tyrosine [periplasm] | several | - | - | -
L-valine transport via diffusion (extracellular to periplasm) | L-Valine [extracellular space] ⇌ L-Valine [periplasm] | several | - | contig00003_391 | -
D-xylose transport via diffusion (extracellular to periplasm) | D-Xylose [extracellular space] ⇌ D-Xylose [periplasm] | several | - | - | -
Zinc (Zn+2) transport via diffusion (extracellular to periplasm) | Zinc [extracellular space] ⇌ Zinc [periplasm] | several | - | contig00003_391 | -

Subsystem: Transport, Outer Membrane Porin